One subsystem of 1496.5994.PATRIC.KEGGprot.bhi (csbl/cdifficile_diet_interactions), a genome-scale metabolic model of an organism or community that the file does not name: 28 reactions and 63 genes.
The model file names no subsystems; reactions are grouped by the subsystem or pathway that their identifiers have in BiGG, VMH, KEGG or MetaCyc, so a group may be only a fragment of its pathway.
The model names genes by KEGG entries, such as plw:D5F53_09795. These are probably homologs, not this organism's own genes.

1. ATP:alpha-D-glucose 6-phosphotransferase, EC 2.7.1.1, 2.7.1.2
   ATP + ALPHA-D-GLUCOSE ⇌ 6-O-phosphonato-alpha-D-glucopyranose + ADP + H+  (cytosol)
   Genes: plw:D5F53_09795 or aqt:FN924_15425 or pnr:AT302_01195 or upv:EJN92_03410 or cdf:CD630_24590 or mfla:GO485_10425 or vil:CFK37_10350 or myl:C3E77_01360 or bce:BC0441

2. Protein-N(pai)-phosphohistidine:sugar N(pai)-phosphotransferase, EC 2.7.1.69
   Protein N-pros-phosphohistidine + ALPHA-D-GLUCOSE ⇌ Protein histidine + 6-O-phosphonato-alpha-D-glucopyranose  (cytosol)
   Genes: cdf:CD630_25100 or cdf:CD630_30270 or cdf:CD630_30300 or pdc:CDIF630_03341 or vta:B1055 or cdc:CD196_2357 or cdf:CD630_26670 or cdf:CD630_31030

3. Protein-N(pai)-phosphohistidine:sugar N(pai)-phosphotransferase, EC 2.7.1.69
   Ursin + Protein N-pros-phosphohistidine ⇌ Arbutin-6P + Protein histidine  (cytosol)
   Genes: sod:Sant_P0089 or cdf:CD630_30270 or pdc:CDIF630_03341 or cdc:CD196_2357 or cdf:CD630_31030

4. Arbutin 6-phosphate glucohydrolase, EC 3.2.1.86
   Arbutin-6P + H2O ⇌ Quinol + beta-D-Glucose 6-phosphate  (cytosol)
   Genes: pdc:CDIF630_03362 or cdf:CD630_31150 or cdf:CD630_28820 or cdc:CD196_2927 or cdf:CD630_03890 or cdf:CD630_30950 or cdf:CD630_08180 or cdf:CD630_31240

5. Glucokinase, EC 2.7.1.1, 2.7.1.2
   beta-D-Glucose + ATP ⇌ ADP + H+ + beta-D-Glucose 6-phosphate  (cytosol)
   Genes: plw:D5F53_09795 or aqt:FN924_15425 or pnr:AT302_01195 or upv:EJN92_03410 or cdf:CD630_24590 or mfla:GO485_10425 or vil:CFK37_10350 or myl:C3E77_01360 or bce:BC0441

6. Salicin 6-phosphate glucohydrolase, EC 3.2.1.86
   Salicin-6P + H2O ⇌ Saligenin + beta-D-Glucose 6-phosphate  (cytosol)
   Genes: pdc:CDIF630_03362 or cdf:CD630_31150 or cdf:CD630_28820 or cdc:CD196_2927 or cdf:CD630_03890 or cdf:CD630_30950 or cdf:CD630_08180 or cdf:CD630_31240

7. Glucose-6-Phosphate Isomerase, EC 5.1.3.15, 5.3.1.9
   D-glucose-6-phosphate ⇌ beta-D-Glucose 6-phosphate  (cytosol)
   Genes: cdf:CD630_32850

8. Glucose-6-Phosphate Isomerase, EC 5.3.1.9
   beta-D-Glucose 6-phosphate ⇌ D-fructose-6-phosphate  (cytosol)
   Genes: cdf:CD630_32850

9. Protein-N(pai)-phosphohistidine:sugar N(pai)-phosphotransferase, EC 2.7.1.69
   Salicin + Protein N-pros-phosphohistidine ⇌ Salicin-6P + Protein histidine  (cytosol)
   Genes: sod:Sant_P0089 or cdf:CD630_30270 or pdc:CDIF630_03341 or cdc:CD196_2357 or cdf:CD630_31030

10. RXN-6182, EC 5.3.1.9
   6-O-phosphonato-alpha-D-glucopyranose ⇌ 6-O-phosphonato-beta-D-fructofuranose  (cytosol)
   Genes: cdf:CD630_32850

11. D-fructose 1,6-diphosphatase, EC 3.1.3.11
   1,6-di-O-phosphonato-beta-D-fructofuranose + H2O ⇌ Phosphate + 6-O-phosphonato-beta-D-fructofuranose  (cytosol)
   Genes: cdf:CD630_11910

12. 6-phosphofructokinase, EC 2.7.1.11
   ATP + 6-O-phosphonato-beta-D-fructofuranose ⇌ ADP + H+ + 1,6-di-O-phosphonato-beta-D-fructofuranose  (cytosol)
   Genes: cdf:CD630_33950 or pdc:CDIF630_03359 or cdf:CD630_31100

13. 1,6-Diphosphofructose aldolase, EC 4.1.2.13
   1,6-di-O-phosphonato-beta-D-fructofuranose ⇌ Glycerone-phosphate + Glyceraldehyde3-phosphate  (cytosol)
   Genes: cdc:CD196_0388 or cdf:CD630_31350

14. Triosephosphate Isomerase, EC 5.3.1.1
   Glyceraldehyde3-phosphate ⇌ Glycerone-phosphate  (cytosol)
   Genes: cdf:CD630_31720

15. D-glyceraldehyde 3-phosphate:NADP+ oxidoreductase, EC 1.2.1.9
   H2O + NADP + Glyceraldehyde3-phosphate ⇌ NADPH + 2 H+ + 3-Phosphoglycerate  (cytosol)
   Genes: cdf:CD630_05800

16. 3-PGK, EC 2.7.2.3
   ATP + 3-Phosphoglycerate ⇌ ADP + 1,3-Bisphospho-D-glycerate  (cytosol)
   Genes: dsd:GD606_04755 or cdf:CD630_31730

17. 3-phosphoglyceraldehyde dehydrogenase, EC 1.2.1.12, 1.2.1.59
   NAD + Phosphate + Glyceraldehyde3-phosphate ⇌ 1,3-Bisphospho-D-glycerate + NADH + H+  (cytosol)
   Genes: pdc:CDIF630_01964 or cdf:CD630_31740

18. Itp:Oxaloacetate Carboxy-Lyase (Adding Itp; Phosphoenolpyruvate-Forming), EC 4.1.1.32
   Oxaloacetate + ITP → Phosphoenolpyruvate + IDP + CO2  (cytosol)
   Genes: tbm:BK010_04020

19. Gtp:Oxaloacetate Carboxy-Lyase (Adding Gtp;Phosphoenolpyruvate-Forming), EC 4.1.1.32
   Oxaloacetate + GTP ⇌ GDP + CO2 + Phosphoenolpyruvate  (cytosol)
   Genes: tbm:BK010_04020

20. 14-3-2-protein, EC 4.2.1.11
   2-Phospho-D-glycerate ⇌ H2O + Phosphoenolpyruvate  (cytosol)
   Genes: cdf:CD630_31700

21. ALCOHOL-DEHYDROG-RXN, EC 1.1.1.1, 1.1.1.71
   Ethanol + NAD ⇌ Acetaldehyde + NADH + H+  (cytosol)
   Genes: toc:Toce_0214 or pdc:CDIF630_03291 or pdc:CDIF630_03250 or pfu:PF0075 or cdf:CD630_03340

22. Aldehyde Dehydrogenase, Putative (Aldh), EC 1.2.1.3, 1.2.1.5
   H2O + NAD + Acetaldehyde ⇌ NADH + Acetate + 2 H+  (cytosol)
   Genes: cdf:CD630_22060

23. Acetate--Coa Ligase (Adp-Forming), EC 6.2.1.13
   ATP + CoA + Acetate ⇌ ADP + Phosphate + Acetyl-CoA  (cytosol)
   Genes: tgg:A3K92_07265

24. pyruvate synthase, EC 1.2.7.-, 1.2.7.1
   CoA + Pyruvate + 2 Oxidizedferredoxin ⇌ CO2 + Acetyl-CoA + H+ + 2 Reducedferredoxin  (cytosol)
   Genes: pdc:CDIF630_02671 or pdc:CDIF630_02431 or cdf:CD630_26820 or cdf:CD630_01160 or pdc:CDIF630_02670 or cdf:CD630_01170 or cdf:CD630_21980 or pfu:PF1771

25. DIHYDLIPACETRANS-RXN, EC 2.3.1.12
   Dihydrolipoamide + Acetyl-CoA ⇌ S-Acetyldihydrolipoamide + CoA  (cytosol)
   Genes: cdf:CD630_00380

26. Phosphoglucomutase, EC 5.4.2.2, 5.4.2.5
   Glucose-1-phosphate ⇌ D-glucose-6-phosphate  (cytosol)
   Genes: cdf:CD630_15770 or cdf:CD630_27800 or salx:SALLE_v1c03860

27. Aldose 1-epimerase, EC 5.1.3.3
   D-Glucose ⇌ beta-D-Glucose  (cytosol)
   Genes: synp:Syn7502_02178

28. Enzyme N6-(Dihydrolipoyl)Lysine:Nad+ Oxidoreductase; Dihydrolipoyl Dehydrogenase, EC 1.8.1.4
   Dihydrolipoamide-E + NAD ⇌ Enzyme N6-(lipoyl)lysine + NADH + H+  (cytosol)
   Genes: cdf:CD630_07230 or cdf:CD630_00390

Genes: plw:D5F53_09795, aqt:FN924_15425, pnr:AT302_01195, upv:EJN92_03410, cdf:CD630_24590, mfla:GO485_10425, vil:CFK37_10350, myl:C3E77_01360, bce:BC0441, tbm:BK010_04020, cdf:CD630_25100, cdf:CD630_30270, cdf:CD630_30300, pdc:CDIF630_03341, vta:B1055, cdc:CD196_2357, cdf:CD630_26670, cdf:CD630_31030, toc:Toce_0214, pdc:CDIF630_03291, pdc:CDIF630_03250, pfu:PF0075, cdf:CD630_03340, cdf:CD630_15770, cdf:CD630_27800, salx:SALLE_v1c03860, pdc:CDIF630_02671, pdc:CDIF630_02431, cdf:CD630_26820, cdf:CD630_01160, pdc:CDIF630_02670, cdf:CD630_01170, cdf:CD630_21980, pfu:PF1771, cdf:CD630_11910, sod:Sant_P0089, tgg:A3K92_07265, pdc:CDIF630_03362, cdf:CD630_31150, cdf:CD630_28820, cdc:CD196_2927, cdf:CD630_03890, cdf:CD630_30950, cdf:CD630_08180, cdf:CD630_31240, cdf:CD630_22060, cdf:CD630_05800, synp:Syn7502_02178, cdf:CD630_33950, pdc:CDIF630_03359, cdf:CD630_31100, pdc:CDIF630_01964, cdf:CD630_31740, dsd:GD606_04755, cdf:CD630_31730, cdf:CD630_32850, cdf:CD630_00380, cdf:CD630_31700, cdc:CD196_0388, cdf:CD630_31350, cdf:CD630_31720, cdf:CD630_07230, cdf:CD630_00390

Subsystem: Glycolysis / Gluconeogenesis